Path2Models BMID000000140458: Purine metabolism
Organism: Pseudomonas putida S16
101 reactions and 119 genes.
The model assigns no subsystems; reactions are grouped by the KEGG pathway of their KEGG reaction, so a group may be only a fragment of its pathway. Arrows are two-way because the pipeline did not curate directions.

1. ATP:pyruvate 2-O-phosphotransferase (MNXR4545_i), EC 2.7.1.40
   pyruvate + ATP <-> H(+) + ADP + phosphoenolpyruvate  (intracellular)
   Genes: PPS_3705 or PPS_4293 or PPS_0915 or PPS_1646 or MetaCyc_GH0R_3657_MONOMER or MetaCyc_GH0R_4239_MONOMER

2. GTP:pyruvate 2-O-phosphotransferase (MNXR59149_i), EC 2.7.1.40
   H(+) + pyruvate + GTP <-> H(+) + GDP(2-) + phosphoenolpyruvate  (intracellular)
   Genes: PPS_3705 or PPS_4293 or PPS_0915

3. 2'-Deoxyguanosine 5'-diphosphate:oxidized-thioredoxin 2'-oxidoreductase (MNXR55888_i), EC 1.17.4.1
   thioredoxin + GDP(2-) <-> thioredoxin disulfide + H2O + dGDP  (intracellular)
   Genes: PPS_4035 or PPS_4036

4. ATP:dGMP phosphotransferase (MNXR55214_i), EC 2.7.4.12, 2.7.4.8
   dGDP + ADP <-> ATP + dGMP(2-)  (intracellular)
   Genes: PPS_5145

5. 2'-Deoxyguanosine 5'-monophosphate phosphohydrolase (MNXR3881_i), EC 3.1.3.2, 3.1.3.31, 3.1.3.5, 3.1.3.6, 3.6.1.11
   H2O + dGMP(2-) <-> 2'-deoxyguanosine + phosphate  (intracellular)
   Genes: PPS_1214 or PPS_2061

6. dGTP triphosphohydrolase (MNXR3905_i), EC 3.1.5.1
   H2O + dGTP(3-) <-> H(+) + triphosphate(4-) + 2'-deoxyguanosine  (intracellular)
   Genes: PPS_1666

7. ATP:deoxyguanosine 5'-phosphotransferase (MNXR1527_i), EC 2.7.1.113, 2.7.1.74
   H(+) + dGMP(2-) + ADP <-> ATP + 2'-deoxyguanosine  (intracellular)
   Genes: PPS_1214 or PPS_2061

8. Deoxyguanosine:orthophosphate ribosyltransferase (MNXR4525_i), EC 2.4.2.1, 2.4.2.4
   guanine + 2-deoxy-alpha-D-ribose 1-phosphate(2-) <-> 2'-deoxyguanosine + phosphate  (intracellular)

9. 2'-Deoxyguanosine 5'-triphosphate diphosphohydrolase (MNXR3894_i), EC 3.5.4.25, 3.6.1.-, 3.6.1.19, 3.6.1.23, 3.6.1.55, 3.6.1.56
   H2O + dGTP(3-) <-> H(+) + diphosphate(3-) + dGMP(2-)  (intracellular)
   Genes: PPS_4945

10. 5-phosphoribosylamine:diphosphate phospho-alpha-D-ribosyltransferase (glutamate-amidating) (MNXR55597_i), EC 2.4.2.14
   H2O + L-glutamine zwitterion + 5-phosphoribosyl diphosphate <-> diphosphate(3-) + 5-phosphonato-D-ribosylaminium(1-) + L-glutamate  (intracellular)
   Genes: PPS_1587 or MetaCyc_GH0R_1573_MONOMER

11. Xanthosine-5'-phosphate:L-glutamine amido-ligase (AMP-forming) (MNXR32727_i), EC 6.3.4.1, 6.3.5.2
   H2O + 5'-xanthylate(2-) + ATP + L-glutamine zwitterion <-> 2 H(+) + diphosphate(3-) + GMP(3-) + AMP + L-glutamate  (intracellular)
   Genes: PPS_1061 or MetaCyc_GH0R_1047_MONOMER

12. 5'-Phosphoribosylformylglycinamide:L-glutamine amido-ligase (ADP-forming) (MNXR55855_i), EC 6.3.5.3
   H2O + ATP + L-glutamine zwitterion + N(2)-formyl-N(1)-(5-phospho-D-ribosyl)glycinamide(2-) <-> H(+) + 2-(Formamido)-N1-(5-prime-phosphoribosyl)acetamidine + ADP + L-glutamate + phosphate  (intracellular)
   Genes: PPS_1082 or MetaCyc_GH0R_1068_MONOMER

13. 2-(Formamido)-N1-(5-phosphoribosyl)acetamidine cyclo-ligase (ADP-forming) (MNXR55853_i), EC 6.3.3.1
   H(+) + ATP + 2-(Formamido)-N1-(5-prime-phosphoribosyl)acetamidine <-> H(+) + 5-amino-1-(5-phosphonato-D-ribosyl)imidazol-3-ium + ADP + phosphate  (intracellular)
   Genes: PPS_1314 or MetaCyc_GH0R_1300_MONOMER

14. 5-amino-1-(5-phospho-D-ribosyl)imidazole:carbon-dioxide ligase (ADP-forming) (MNXR590_i), EC 6.3.4.18
   2 H(+) + 5-carboxylatoamino-1-(5-O-phosphonato-D-ribosyl)imidazole(3-) + ADP + phosphate <-> ATP + 5-amino-1-(5-phosphonato-D-ribosyl)imidazol-3-ium + bicarbonate  (intracellular)
   Genes: PPS_5183 or MetaCyc_GH0R_5121_MONOMER

15. 1-(5-phospho-D-ribosyl)-5-amino-4-imidazolecarboxylate carboxy-lyase (MNXR592_i), EC 4.1.1.21
   2 H(+) + 5-amino-1-(5-phosphonato-D-ribosyl)imidazole-4-carboxylate <-> CO(2) + 5-amino-1-(5-phosphonato-D-ribosyl)imidazol-3-ium  (intracellular)
   Genes: MetaCyc_GH0R_5121_MONOMER or MetaCyc_GH0R_5122_MONOMER

16. Urea amidohydrolase (MNXR5297_i), EC 3.5.1.5
   2 H(+) + urea + H2O <-> CO(2) + 2 NH4(+)  (intracellular)
   Genes: PPS_2510 or PPS_2511 or PPS_2512 or MetaCyc_GH0R_2480_MONOMER or MetaCyc_GH0R_2481_MONOMER or MetaCyc_GH0R_2482_MONOMER

17. (S)-ureidoglycolate amidohydrolase (decarboxylating) (MNXR5248_i), EC 3.5.3.19
   2 H(+) + H2O + (-)-ureidoglycolate <-> CO(2) + 2 NH4(+) + glyoxylate  (intracellular)
   Genes: PPS_3693 or MetaCyc_GH0R_3645_MONOMER

18. ATP:carbamate phosphotransferase (MNXR1064_i), EC 2.7.2.2
   2 H(+) + carbamoyl phosphate(2-) + ADP <-> CO(2) + NH4(+) + ATP  (intracellular)
   Genes: PPS_1026 or MetaCyc_GH0R_1014_MONOMER

19. allantoate amidinohydrolase (decarboxylating) (MNXR56553_i), EC 3.5.3.9
   2 H(+) + H2O + allantoate <-> CO(2) + NH4(+) + (S)-2-ureidoglycine  (intracellular)
   Genes: MetaCyc_GH0R_2056_MONOMER or MetaCyc_GH0R_2386_MONOMER or MetaCyc_GH0R_3397_MONOMER

20. Ureidoglycine aminohydrolase (MNXR59879_i), EC 3.5.3.-, 3.5.3.9
   H2O + (S)-2-ureidoglycine <-> NH4(+) + (-)-ureidoglycolate  (intracellular)
   Genes: PPS_3024 or MetaCyc_GH0R_2984_MONOMER

21. Deoxyadenosine aminohydrolase (MNXR1403_i), EC 3.5.4.17, 3.5.4.4
   H(+) + H2O + 2'-deoxyadenosine <-> NH4(+) + 2'-deoxyinosine  (intracellular)
   Genes: PPS_0590 or MetaCyc_GH0R_586_MONOMER

22. Deoxyinosine:orthophosphate ribosyltransferase (MNXR4527_i), EC 2.4.2.1, 2.4.2.4
   hypoxanthine + 2-deoxy-alpha-D-ribose 1-phosphate(2-) <-> phosphate + 2'-deoxyinosine  (intracellular)

23. Adenosine aminohydrolase (MNXR466_i), EC 3.5.4.4
   H(+) + H2O + adenosine <-> NH4(+) + inosine  (intracellular)
   Genes: PPS_0590 or MetaCyc_GH0R_586_MONOMER

24. Inosine 5'-monophosphate phosphohydrolase (MNXR3873_i), EC 3.1.3.1, 3.1.3.31, 3.1.3.5
   inosine + phosphate <-> IMP(2-) + H2O  (intracellular)
   Genes: PPS_1214 or PPS_2061

25. IMP:L-aspartate ligase (GDP-forming) (MNXR54990_i), EC 6.3.4.4
   H(+) + IMP(2-) + L-aspartate(1-) + GTP <-> 2 H(+) + GDP(2-) + N(6)-(1,2-dicarboxylatoethyl)-AMP(4-) + phosphate  (intracellular)
   Genes: PPS_4732 or MetaCyc_GH0R_4674_MONOMER

26. N6-(1,2-dicarboxyethyl)AMP AMP-lyase (fumarate-forming) (MNXR514_i), EC 4.3.2.2
   AMP + fumarate(2-) <-> N(6)-(1,2-dicarboxylatoethyl)-AMP(4-)  (intracellular)
   Genes: PPS_3426 or MetaCyc_GH0R_3384_MONOMER

27. ATP:GMP phosphotransferase (MNXR55568_i), EC 2.7.4.8
   H(+) + GMP(3-) + ATP <-> GDP(2-) + ADP  (intracellular)
   Genes: PPS_5145 or MetaCyc_GH0R_5083_MONOMER

28. polyribonucleotide:phosphate guanylyltransferase (MNXR59154_i), EC 2.7.7.8
   A 3'-phosphopolynucleotide + phosphate <-> GDP(2-) + A 3'-phosphopolynucleotide  (intracellular)
   Genes: PPS_4554

29. polyribonucleotide:phosphate adenylyltransferase (MNXR59152_i), EC 2.7.7.8
   A 3'-phosphopolynucleotide + phosphate <-> A 3'-phosphopolynucleotide + ADP  (intracellular)
   Genes: PPS_4554

30. ATP:polynucleotide adenylyltransferase (MNXR59150_i), EC 2.7.7.19, 2.7.7.48, 2.7.7.6
   ATP + A 3'-phosphopolynucleotide <-> diphosphate(3-) + A 3'-phosphopolynucleotide  (intracellular)
   Genes: PPS_0443 or PPS_0444 or PPS_0475 or PPS_5150

31. GTP:RNA guanylyltransferase (DNA-directed) (MNXR59156_i), EC 2.7.7.48, 2.7.7.6
   A 3'-phosphopolynucleotide + GTP <-> diphosphate(3-) + A 3'-phosphopolynucleotide  (intracellular)
   Genes: PPS_0443 or PPS_0444 or PPS_0475 or PPS_5150

32. ATP diphosphate-lyase (cyclizing; 3',5'-cyclic-AMP-forming) (MNXR485_i), EC 4.6.1.1
   ATP <-> diphosphate(3-) + 3',5'-cyclic AMP(1-)  (intracellular)
   Genes: PPS_5076 or MetaCyc_GH0R_4978_MONOMER or MetaCyc_GH0R_5014_MONOMER

33. Deoxyadenosine 5'-triphosphate:DNA deoxynucleotidyltransferase (DNA-directed) (MNXR14582_i), EC 2.7.7.7
   diphosphate(3-) + DNA <-> dATP + DNA  (intracellular)
   Genes: PPS_0010 or PPS_0088 or PPS_0349 or PPS_1007 or PPS_1201 or PPS_1553 or PPS_3538 or PPS_3659 or PPS_4607 or PPS_4638

34. ATP:dADP phosphotransferase (MNXR55765_i), EC 2.7.4.6
   ATP + dADP <-> dATP + ADP  (intracellular)
   Genes: PPS_0915 or PPS_3705 or PPS_4293 or MetaCyc_GH0R_905_MONOMER

35. dATP:pyruvate 2-O-phosphotransferase (MNXR59224_i), EC 2.7.1.40
   pyruvate + dATP <-> H(+) + dADP + phosphoenolpyruvate  (intracellular)
   Genes: PPS_3705 or PPS_4293 or PPS_0915

36. 2'-Deoxyadenosine 5'-diphosphate:oxidized-thioredoxin 2'-oxidoreductase (MNXR55886_i), EC 1.17.4.1
   thioredoxin + ADP <-> thioredoxin disulfide + H2O + dADP  (intracellular)
   Genes: PPS_4035 or PPS_4036

37. ATP:dAMP phosphotransferase (MNXR55198_i), EC 2.7.4.11, 2.7.4.3
   dADP + ADP <-> ATP + dAMP  (intracellular)
   Genes: PPS_1157

38. 2'-Deoxyadenosine 5'-monophosphate phosphohydrolase (MNXR3879_i), EC 3.1.3.5
   H2O + dAMP <-> 2'-deoxyadenosine + phosphate  (intracellular)
   Genes: PPS_1214 or PPS_2061

39. ATP:deoxyadenosine 5'-phosphotransferase (MNXR1405_i), EC 2.7.1.74, 2.7.1.76
   H(+) + dAMP + ADP <-> ATP + 2'-deoxyadenosine  (intracellular)
   Genes: PPS_1214 or PPS_2061

40. Deoxyadenosine:orthophosphate ribosyltransferase (MNXR4523_i), EC 2.4.2.1, 2.4.2.4
   adenine + 2-deoxy-alpha-D-ribose 1-phosphate(2-) <-> 2'-deoxyadenosine + phosphate  (intracellular)

41. dGTP:pyruvate 2-O-phosphotransferase (MNXR59293_i), EC 2.7.1.40
   pyruvate + dGTP(3-) <-> H(+) + dGDP + phosphoenolpyruvate  (intracellular)
   Genes: PPS_3705 or PPS_4293 or PPS_0915

42. ATP:dGDP phosphotransferase (MNXR55762_i), EC 2.7.4.6
   H(+) + ATP + dGDP <-> dGTP(3-) + ADP  (intracellular)
   Genes: PPS_0915 or PPS_3705 or PPS_4293 or MetaCyc_GH0R_905_MONOMER

43. Deoxyguanosine 5'-triphosphate:DNA deoxynucleotidyltransferase (DNA-directed) (MNXR14583_i), EC 2.7.7.7
   diphosphate(3-) + DNA <-> dGTP(3-) + DNA  (intracellular)
   Genes: PPS_0010 or PPS_0088 or PPS_0349 or PPS_1007 or PPS_1201 or PPS_1553 or PPS_3538 or PPS_3659 or PPS_4607 or PPS_4638

44. AMP:diphosphate phospho-D-ribosyltransferase (MNXR54984_i), EC 2.4.2.7, 2.4.2.8
   adenine + 5-phosphoribosyl diphosphate <-> diphosphate(3-) + AMP  (intracellular)
   Genes: PPS_3656 or MetaCyc_GH0R_3610_MONOMER

45. Xanthosine-5'-phosphate:ammonia ligase (AMP-forming) (MNXR2788_i), EC 6.3.4.1, 6.3.5.2
   2 H(+) + diphosphate(3-) + GMP(3-) + AMP <-> NH4(+) + 5'-xanthylate(2-) + ATP  (intracellular)
   Genes: PPS_1061 or MetaCyc_GH0R_1047_MONOMER

46. Guanine aminohydrolase (MNXR2844_i), EC 3.5.4.3
   H(+) + H2O + guanine <-> NH4(+) + 9H-xanthine  (intracellular)
   Genes: PPS_3685 or MetaCyc_GH0R_3637_MONOMER

47. XMP:pyrophosphate phosphoribosyltransferase (MNXR56050_i), EC 2.4.2.22, 2.4.2.8
   9H-xanthine + 5-phosphoribosyl diphosphate <-> diphosphate(3-) + 5'-xanthylate(2-)  (intracellular)
   Genes: PPS_0804 or PPS_5117 or MetaCyc_GH0R_5055_MONOMER

48. IMP:diphosphate phospho-D-ribosyltransferase (MNXR55640_i), EC 2.4.2.8
   hypoxanthine + 5-phosphoribosyl diphosphate <-> diphosphate(3-) + IMP(2-)  (intracellular)
   Genes: PPS_0804 or MetaCyc_GH0R_794_MONOMER or MetaCyc_GH0R_5055_MONOMER

49. IMP:NAD+ oxidoreductase (MNXR3100_i), EC 1.1.1.205
   H(+) + NADH(2-) + 5'-xanthylate(2-) <-> IMP(2-) + H2O + NAD(+)  (intracellular)
   Genes: PPS_1060 or MetaCyc_GH0R_1046_MONOMER

50. Inosine 5'-triphosphate pyrophosphohydrolase (MNXR3904_i), EC 3.6.1.-, 3.6.1.19, 3.6.1.8
   H2O + ITP(3-) <-> H(+) + diphosphate(3-) + IMP(2-)  (intracellular)
   Genes: PPS_1309 or PPS_4945

51. IMP 1,2-hydrolase (decyclizing) (MNXR3099_i), EC 2.1.2.3, 3.5.4.10
   IMP(2-) + H2O <-> 5-formamido-1-(5-phospho-D-ribosyl)imidazole-4-carboxamide(2-)  (intracellular)
   Genes: PPS_4664 or MetaCyc_GH0R_4606_MONOMER

52. 10-Formyltetrahydrofolate:5'-phosphoribosyl-5-amino-4-imidazolecarboxamide formyltransferase (MNXR588_i), EC 2.1.2.3
   10-formyltetrahydrofolate(2-) + 5-amino-1-(5-phospho-D-ribosyl)imidazole-4-carboxamide(2-) <-> 5-formamido-1-(5-phospho-D-ribosyl)imidazole-4-carboxamide(2-) + (6S)-5,6,7,8-tetrahydrofolate  (intracellular)
   Genes: PPS_4664 or PPS_1108 or PPS_1313 or MetaCyc_GH0R_4606_MONOMER

53. 5-formaminoimidazole-4-carboxamide-1-beta-D-ribofuranosyl 5'-monophosphate synthetase (MNXR589_i), EC 6.3.4.-
   ATP + 5-amino-1-(5-phospho-D-ribosyl)imidazole-4-carboxamide(2-) + formate <-> 5-formamido-1-(5-phospho-D-ribosyl)imidazole-4-carboxamide(2-) + ADP + phosphate  (intracellular)
   Genes: PPS_4664

54. 10-Formyltetrahydrofolate:5'-phosphoribosylglycinamide formyltransferase (MNXR2551_i), EC 2.1.2.2
   H(+) + N(2)-formyl-N(1)-(5-phospho-D-ribosyl)glycinamide(2-) + (6S)-5,6,7,8-tetrahydrofolate <-> 10-formyltetrahydrofolate(2-) + N(1)-(5-phospho-D-ribosyl)glycinamide(1-)  (intracellular)
   Genes: PPS_1108 or PPS_1313 or PPS_4664 or MetaCyc_GH0R_1299_MONOMER

55. 5-Phospho-D-ribosylamine:glycine ligase (ADP-forming) (MNXR4421_i), EC 6.3.4.13
   H(+) + N(1)-(5-phospho-D-ribosyl)glycinamide(1-) + ADP + phosphate <-> glycine + ATP + 5-phosphonato-D-ribosylaminium(1-)  (intracellular)
   Genes: PPS_4665 or MetaCyc_GH0R_4607_MONOMER

56. 5'-Inosinate phosphoribohydrolase (MNXR56494_i), EC 3.2.2.12
   hypoxanthine + D-ribose 5-phosphate <-> IMP(2-) + H2O  (intracellular)
   Genes: PPS_0804

57. GMP:diphosphate 5-phospho-alpha-D-ribosyltransferase (MNXR55611_i), EC 2.4.2.22, 2.4.2.7, 2.4.2.8
   guanine + 5-phosphoribosyl diphosphate <-> diphosphate(3-) + GMP(3-)  (intracellular)
   Genes: PPS_0804 or PPS_5117 or PPS_3656 or MetaCyc_GH0R_794_MONOMER or MetaCyc_GH0R_5055_MONOMER

58. Guanosine 5'-monophosphate phosphohydrolase (MNXR3882_i), EC 3.1.3.1, 3.1.3.2, 3.1.3.25, 3.1.3.31, 3.1.3.5, 3.1.3.6, 3.6.1.11
   guanosine + phosphate <-> GMP(3-) + H2O  (intracellular)
   Genes: PPS_1214 or PPS_2061 or MetaCyc_GH0R_1200_MONOMER

59. GTP diphosphohydrolase (diphosphate-forming) (MNXR3897_i), EC 3.5.4.25, 3.6.1.19, 3.6.1.55, 3.6.1.8, 3.6.1.9
   H2O + GTP <-> H(+) + diphosphate(3-) + GMP(3-)  (intracellular)
   Genes: PPS_1309 or PPS_4945

60. ATP:sulfate adenylyltransferase (MNXR4764_i), EC 2.7.7.4
   H(+) + ATP + sulfate <-> diphosphate(3-) + adenosine 5'-phosphosulfate  (intracellular)
   Genes: PPS_4387 or PPS_4388 or MetaCyc_GH0R_4331_MONOMER or MetaCyc_GH0R_4332_MONOMER

61. ATP:adenylylsulfate 3'-phosphotransferase (MNXR513_i), EC 2.7.1.25
   H(+) + 3'-phosphoadenosine-5'-phosphosulfate + ADP <-> adenosine 5'-phosphosulfate + ATP  (intracellular)
   Genes: PPS_4387 or PPS_0254 or MetaCyc_GH0R_4331_MONOMER

62. XTP pyrophosphohydrolase (MNXR3896_i), EC 3.6.1.-, 3.6.1.19
   H(+) + diphosphate(3-) + 5'-xanthylate(2-) <-> XTP(3-) + H2O  (intracellular)
   Genes: PPS_4945

63. ATP diphosphohydrolase (diphosphate-forming) (MNXR3901_i), EC 3.6.1.8, 6.5.1.1, 6.5.1.3
   H2O + ATP <-> H(+) + diphosphate(3-) + AMP  (intracellular)
   Genes: PPS_1309

64. 2'-Deoxyinosine-5'-triphosphate pyrophosphohydrolase (MNXR55792_i), EC 3.6.1.-, 3.6.1.19
   dITP + H2O <-> H(+) + diphosphate(3-) + dIMP  (intracellular)
   Genes: PPS_4945

65. GTP diphosphate-lyase (cyclizing; 3',5'-cyclic-GMP-forming) (MNXR2843_i), EC 4.6.1.1, 4.6.1.2
   diphosphate(3-) + 3',5'-cyclic GMP(1-) <-> GTP  (intracellular)
   Genes: PPS_5076

66. 1-(5'-Phosphoribosyl)-5-amino-4-imidazolecarboxamide:pyrophosphate phosphoribosyltransferase (MNXR54985_i), EC 2.4.2.7
   5-phosphoribosyl diphosphate + 5-amino-4-imidazolecarboxyamide <-> diphosphate(3-) + 5-amino-1-(5-phospho-D-ribosyl)imidazole-4-carboxamide(2-)  (intracellular)
   Genes: PPS_3656

67. 1-(5'-Phosphoribosyl)-5-amino-4-(N-succinocarboxamide)-imidazole AMP-lyase (MNXR515_i), EC 4.3.2.2
   (2S)-2-[5-amino-1-(5-O-phosphonato-beta-D-ribosyl)imidazole-4-carboxamido]succinate <-> 5-amino-1-(5-phospho-D-ribosyl)imidazole-4-carboxamide(2-) + fumarate(2-)  (intracellular)
   Genes: PPS_3426 or MetaCyc_GH0R_3384_MONOMER

68. guanosine-3',5'-bis(diphosphate) 3'-diphosphohydrolase (MNXR55843_i), EC 3.1.7.2
   H(+) + guanosine 3',5'-bis(diphosphate) + H2O <-> diphosphate(3-) + GDP(2-)  (intracellular)
   Genes: MetaCyc_GH0R_5089_MONOMER

69. ATP:GDP phosphotransferase (MNXR55757_i), EC 2.7.4.6, 2.7.4.8
   H(+) + GTP + ADP <-> ATP + GDP(2-)  (intracellular)
   Genes: PPS_0915 or PPS_3705 or PPS_4293 or MetaCyc_GH0R_905_MONOMER

70. GTP phosphohydrolase (MNXR55786_i), EC 3.6.1.15, 3.6.1.3, 3.6.1.5, 3.6.5.-, 3.6.5.1, 3.6.5.2, 3.6.5.3, 3.6.5.4, 3.6.5.5, 3.6.5.6, 3.6.5.n1
   H(+) + H2O + GTP <-> H(+) + GDP(2-) + phosphate  (intracellular)
   Genes: MetaCyc_GH0R_681_MONOMER

71. hypoxanthine:NAD+ oxidoreductase (MNXR3054_i), EC 1.1.1.204, 1.17.1.4
   H2O + hypoxanthine + NAD(+) <-> H(+) + NADH(2-) + 9H-xanthine  (intracellular)
   Genes: PPS_3682 or PPS_3683 or MetaCyc_GH0R_3635_MONOMER

72. xanthine:NAD+ oxidoreductase (MNXR5348_i), EC 1.1.1.204, 1.17.1.4
   H(+) + NADH(2-) + 7,9-dihydro-1H-purine-2,6,8(3H)-trione <-> 9H-xanthine + H2O + NAD(+)  (intracellular)
   Genes: PPS_3682 or PPS_3683

73. Hypoxanthine:oxygen oxidoreductase (MNXR5351_i), EC 1.17.1.4, 1.17.3.2, 1.2.3.11
   H2O + hypoxanthine + dioxygen <-> 9H-xanthine + hydrogen peroxide  (intracellular)
   Genes: PPS_3682 or PPS_3683

74. Xanthine:oxygen oxidoreductase (MNXR5352_i), EC 1.17.3.2
   hydrogen peroxide + 7,9-dihydro-1H-purine-2,6,8(3H)-trione <-> 9H-xanthine + H2O + dioxygen  (intracellular)
   Genes: PPS_3682 or PPS_3683

75. Xanthosine:orthophosphate ribosyltransferase (MNXR4528_i), EC 2.4.2.-, 2.4.2.1
   9H-xanthine + alpha-D-ribose 1-phosphate(2-) <-> xanthosine + phosphate  (intracellular)

76. Xanthosine 5'-phosphate phosphohydrolase (MNXR3872_i), EC 3.1.3.5
   H2O + 5'-xanthylate(2-) <-> xanthosine + phosphate  (intracellular)
   Genes: PPS_1214 or PPS_2061

77. inosine:phosphate alpha-D-ribosyltransferase (MNXR4526_i), EC 2.4.2.1, 2.4.2.15, 2.4.2.44
   hypoxanthine + alpha-D-ribose 1-phosphate(2-) <-> inosine + phosphate  (intracellular)

78. (S)-Ureidoglycolate:NADP+ oxidoreductase (MNXR6856_i), EC 1.1.1.154
   H(+) + oxalurate + NADPH <-> (-)-ureidoglycolate + NADP(+)  (intracellular)
   Genes: MetaCyc_GH0R_3044_MONOMER

79. (S)-ureidoglycolate urea-lyase (glyoxylate-forming) (MNXR5684_i), EC 4.3.2.3
   urea + glyoxylate <-> (-)-ureidoglycolate  (intracellular)
   Genes: MetaCyc_GH0R_3645_MONOMER

80. 2-oxo-4-hydroxy-4-carboxy-5-ureidoimidazoline decarboxylase (MNXR60197_i), EC 4.1.1.-, 4.1.1.n1
   H(+) + 5-hydroxy-2-oxo-4-ureido-2,5-dihydro-1H-imidazole-5-carboxylate <-> CO(2) + Allantoin  (intracellular)

81. Allantoin amidohydrolase (MNXR55024_i), EC 3.5.2.5
   H2O + Allantoin <-> H(+) + allantoate  (intracellular)
   Genes: MetaCyc_GH0R_3399_MONOMER

82. ATP:D-ribose-5-phosphate diphosphotransferase (MNXR55861_i), EC 2.7.6.1
   H(+) + AMP + 5-phosphoribosyl diphosphate <-> ATP + D-ribose 5-phosphate  (intracellular)
   Genes: PPS_0773 or MetaCyc_GH0R_765_MONOMER

83. D-Ribose 1,5-phosphomutase (MNXR55844_i), EC 5.4.2.2, 5.4.2.7
   alpha-D-ribose 1-phosphate(2-) <-> D-ribose 5-phosphate  (intracellular)
   Genes: PPS_1418 or PPS_3073 or PPS_5138

84. AMP phosphoribohydrolase (MNXR55044_i), EC 3.2.2.4
   adenine + D-ribose 5-phosphate <-> AMP + H2O  (intracellular)
   Genes: PPS_4619 or MetaCyc_GH0R_4561_MONOMER

85. ADP-ribose ribophosphohydrolase (MNXR54983_i), EC 3.6.1.-, 3.6.1.13, 3.6.1.21, 3.6.1.53
   H2O + ADP-D-ribose <-> 2 H(+) + AMP + D-ribose 5-phosphate  (intracellular)
   Genes: PPS_4762 or PPS_0253 or MetaCyc_GH0R_249_MONOMER

86. 1-(5-Phosphoribosyl)-5-amino-4-carboxyimidazole:L-aspartate ligase (ADP-forming) (MNXR4425_i), EC 6.3.2.6
   H(+) + (2S)-2-[5-amino-1-(5-O-phosphonato-beta-D-ribosyl)imidazole-4-carboxamido]succinate + ADP + phosphate <-> ATP + L-aspartate(1-) + 5-amino-1-(5-phosphonato-D-ribosyl)imidazole-4-carboxylate  (intracellular)
   Genes: PPS_3977 or MetaCyc_GH0R_3929_MONOMER

87. 5-carboxyamino-1-(5-phospho-D-ribosyl)imidazole carboxymutase (MNXR591_i), EC 5.4.99.18
   5-amino-1-(5-phosphonato-D-ribosyl)imidazole-4-carboxylate <-> 5-carboxylatoamino-1-(5-O-phosphonato-D-ribosyl)imidazole(3-)  (intracellular)
   Genes: PPS_5184 or MetaCyc_GH0R_5122_MONOMER

88. ATP:ADP phosphatransferase (MNXR883_i), EC 2.4.2.12, 2.7.4.6, 3.6.4.10
   ATP + ADP <-> ATP + ADP  (intracellular)
   Genes: PPS_0915 or PPS_3705 or PPS_4293

89. ATP:AMP phosphotransferase (MNXR479_i), EC 2.7.4.3
   AMP + ATP <-> 2 ADP  (intracellular)
   Genes: PPS_1157 or MetaCyc_GH0R_1143_MONOMER

90. ATP:IDP phosphotransferase (MNXR55766_i), EC 2.7.4.6
   H(+) + ATP + IDP <-> ITP(3-) + ADP  (intracellular)
   Genes: PPS_0915

91. 5-hydroxyisourate amidohydrolase (MNXR8375_i), EC 3.5.2.17
   H(+) + 5-hydroxy-2-oxo-4-ureido-2,5-dihydro-1H-imidazole-5-carboxylate <-> 5-hydroxyisouric acid + H2O  (intracellular)
   Genes: PPS_3690 or MetaCyc_GH0R_3642_MONOMER

92. guanosine 3'-diphosphate 5'-triphosphate 5'-phosphohydrolase (MNXR55609_i), EC 3.6.1.11, 3.6.1.40
   2 H(+) + guanosine 3',5'-bis(diphosphate) + phosphate <-> H(+) + guanosine 3'-diphosphate 5'-triphosphate + H2O  (intracellular)
   Genes: PPS_5070 or MetaCyc_GH0R_5008_MONOMER

93. ATP:GTP 3'-diphosphotransferase (MNXR55610_i), EC 2.7.6.5
   H(+) + AMP + guanosine 3'-diphosphate 5'-triphosphate <-> ATP + GTP  (intracellular)
   Genes: PPS_1308 or MetaCyc_GH0R_1294_MONOMER or MetaCyc_GH0R_5089_MONOMER

94. P1,P4-bis(5'-adenosyl)-tetraphosphate nucleotidebisphosphohydrolase (MNXR734_i), EC 3.6.1.41
   2 H(+) + 2 ADP <-> P(1),P(4)-bis(5'-adenosyl) tetraphosphate(4-) + H2O  (intracellular)
   Genes: PPS_0395 or MetaCyc_GH0R_391_MONOMER

95. ATP phosphohydrolase (MNXR892_i), EC 3.6.3.6
   H2O + ATP <-> H(+) + ADP + phosphate  (intracellular)
   Genes: PPS_1309

96. ATP:dIDP phosphotransferase (MNXR55758_i), EC 2.7.4.6
   dIDP + ATP <-> dITP + ADP  (intracellular)
   Genes: PPS_0915

97. ATP:adenosine 5'-phosphotransferase (MNXR486_i), EC 2.7.1.20, 2.7.1.74
   H(+) + AMP + ADP <-> adenosine + ATP  (intracellular)
   Genes: PPS_1214 or PPS_2061

98. Adenosine 5'-monophosphate phosphohydrolase (MNXR3880_i), EC 3.1.3.1, 3.1.3.2, 3.1.3.31, 3.1.3.5, 3.1.3.6, 3.6.1.11, 3.6.1.5, 3.6.1.9
   adenosine + phosphate <-> AMP + H2O  (intracellular)
   Genes: PPS_1214 or PPS_2061 or MetaCyc_GH0R_1200_MONOMER

99. Adenosine:phosphate alpha-D-ribosyltransferase (MNXR4522_i), EC 2.4.2.1, 2.4.2.28
   adenosine + phosphate <-> adenine + alpha-D-ribose 1-phosphate(2-)  (intracellular)

100. guanosine:phosphate alpha-D-ribosyltransferase (MNXR4524_i), EC 2.4.2.1, 2.4.2.15
   guanine + alpha-D-ribose 1-phosphate(2-) <-> guanosine + phosphate  (intracellular)

101. Carbamoyl-phosphate:oxamate carbamoyltransferase (MNXR4001_i), EC 2.1.3.5
   oxalurate + phosphate <-> carbamoyl phosphate(2-) + oxamate  (intracellular)

Genes: PPS_3705, PPS_4293, PPS_0915, PPS_1646, MetaCyc_GH0R_3657_MONOMER, MetaCyc_GH0R_4239_MONOMER, PPS_0773, MetaCyc_GH0R_765_MONOMER, PPS_1418, PPS_3073, PPS_5138, PPS_4035, PPS_4036, PPS_3024, MetaCyc_GH0R_2984_MONOMER, PPS_1587, MetaCyc_GH0R_1573_MONOMER, PPS_4665, MetaCyc_GH0R_4607_MONOMER, PPS_1108, PPS_1313, PPS_4664, MetaCyc_GH0R_1299_MONOMER, PPS_1314, MetaCyc_GH0R_1300_MONOMER, MetaCyc_GH0R_4606_MONOMER, PPS_3426, MetaCyc_GH0R_3384_MONOMER, PPS_3977, MetaCyc_GH0R_3929_MONOMER, PPS_4554, PPS_5076, MetaCyc_GH0R_4978_MONOMER, MetaCyc_GH0R_5014_MONOMER, PPS_0443, PPS_0444, PPS_0475, PPS_5150, PPS_0010, PPS_0088, PPS_0349, PPS_1007, PPS_1201, PPS_1553, PPS_3538, PPS_3659, PPS_4607, PPS_4638, MetaCyc_GH0R_905_MONOMER, PPS_1157, MetaCyc_GH0R_1143_MONOMER, PPS_4732, MetaCyc_GH0R_4674_MONOMER, PPS_1214, PPS_2061, MetaCyc_GH0R_1200_MONOMER, PPS_3656, MetaCyc_GH0R_3610_MONOMER, PPS_0590, MetaCyc_GH0R_586_MONOMER, PPS_4619, MetaCyc_GH0R_4561_MONOMER, PPS_1060, MetaCyc_GH0R_1046_MONOMER, PPS_1061, MetaCyc_GH0R_1047_MONOMER, PPS_0804, MetaCyc_GH0R_794_MONOMER, MetaCyc_GH0R_5055_MONOMER, PPS_5117, PPS_5145, MetaCyc_GH0R_5083_MONOMER, PPS_3685, MetaCyc_GH0R_3637_MONOMER, PPS_2510, PPS_2511, PPS_2512, MetaCyc_GH0R_2480_MONOMER, MetaCyc_GH0R_2481_MONOMER, MetaCyc_GH0R_2482_MONOMER, PPS_3693, MetaCyc_GH0R_3645_MONOMER, PPS_3690, MetaCyc_GH0R_3642_MONOMER, PPS_5070, MetaCyc_GH0R_5008_MONOMER, PPS_1308, MetaCyc_GH0R_1294_MONOMER, MetaCyc_GH0R_5089_MONOMER, PPS_0395, MetaCyc_GH0R_391_MONOMER, PPS_4387, PPS_4388, MetaCyc_GH0R_4331_MONOMER, MetaCyc_GH0R_4332_MONOMER, PPS_0254, PPS_3682, PPS_3683, MetaCyc_GH0R_3635_MONOMER, PPS_1082, MetaCyc_GH0R_1068_MONOMER, PPS_1309, PPS_4945, PPS_1666, PPS_4762, PPS_0253, MetaCyc_GH0R_249_MONOMER, PPS_1026, MetaCyc_GH0R_1014_MONOMER, PPS_5183, MetaCyc_GH0R_5121_MONOMER, PPS_5184, MetaCyc_GH0R_5122_MONOMER, MetaCyc_GH0R_3399_MONOMER, MetaCyc_GH0R_681_MONOMER, MetaCyc_GH0R_3044_MONOMER, MetaCyc_GH0R_2056_MONOMER, MetaCyc_GH0R_2386_MONOMER, MetaCyc_GH0R_3397_MONOMER